2420310.3 (emmamglass/PATHGENN): Fatty acid elongation
Organism: Streptococcus sp. FDAARGOS_522
15 reactions and 3 genes.
The model file names no subsystems; reactions are grouped by the subsystem or pathway that their identifiers have in BiGG, VMH, KEGG or MetaCyc, so a group may be only a fragment of its pathway.
The model names genes by KEGG entries, such as dex:HWD60_13890. These are probably homologs, not this organism's own genes.

1. (3S)-3-Hydroxyacyl-CoA hydro-lyase (rxn06216_c), EC 4.2.1.-, 4.2.1.134, 4.2.1.17
   (S)-3-Hydroxyacyl-CoA <-> trans-2-Enoyl-CoA + H2O  (cytosol)
   Genes: dex:HWD60_13890

2. Acetyl-Coa C-Acyltransferase, Putative / 3-Ketoacyl-Coa Thiolase, Putative (rxn19980_c), EC 2.3.1.16, 2.3.1.9
   Butyryl-CoA + Acetyl-CoA <-> 3-Oxohexanoyl-CoA + CoA  (cytosol)
   Genes: sagm:BSA_5560

3. 3-Hydroxyacyl-Coa Dehydrogenase (C6:0) (rxn34734_c), EC 1.1.1.211, 1.1.1.35
   NADH + H+ + 3-Oxohexanoyl-CoA <-> NAD + (S)-Hydroxyhexanoyl-CoA  (cytosol)
   Genes: sag:SAG1673

4. Enoyl-Coa Hydratase (C6:0) (rxn34728_c), EC 4.2.1.-, 4.2.1.17, 4.2.1.74
   (S)-Hydroxyhexanoyl-CoA <-> (2E)-Hexenoyl-CoA + H2O  (cytosol)
   Genes: dex:HWD60_13890

5. 3-Hydroxyacyl-Coa Dehydrogenase (C16:0) (rxn34739_c), EC 1.1.1.211, 1.1.1.35
   3-Oxopalmitoyl-CoA + NADH + H+ <-> NAD + (S)-3-Hydroxyhexadecanoyl-CoA  (cytosol)
   Genes: sag:SAG1673

6. Enoyl-Coa Hydratase (C16:0) (rxn34733_c), EC 4.2.1.17, 4.2.1.74
   (S)-3-Hydroxyhexadecanoyl-CoA <-> (2E)-Hexadecenoyl-CoA + H2O  (cytosol)
   Genes: dex:HWD60_13890

7. 3-Hydroxyacyl-Coa Dehydrogenase (C8:0) (rxn34735_c), EC 1.1.1.211, 1.1.1.35
   3-Oxooctanoyl-CoA + NADH + H+ <-> NAD + (S)-Hydroxyoctanoyl-CoA  (cytosol)
   Genes: sag:SAG1673

8. Enoyl-Coa Hydratase (C8:0) (rxn34729_c), EC 4.2.1.17, 4.2.1.74
   (S)-Hydroxyoctanoyl-CoA <-> (2E)-Octenoyl-CoA + H2O  (cytosol)
   Genes: dex:HWD60_13890

9. (3S)-3-Hydroxyacyl-CoA:NAD+ oxidoreductase (rxn06037_c), EC 1.1.1.-, 1.1.1.211, 1.1.1.35
   (S)-3-Hydroxyacyl-CoA + NAD <-> 3-Oxoacyl-CoA + NADH + H+  (cytosol)
   Genes: sag:SAG1673

10. 3-Hydroxyacyl-Coa Dehydrogenase (C10:0) (rxn34736_c), EC 1.1.1.211, 1.1.1.35
   3-Oxodecanoyl-CoA + NADH + H+ <-> NAD + (S)-Hydroxydecanoyl-CoA  (cytosol)
   Genes: sag:SAG1673

11. Enoyl-Coa Hydratase (C10:0) (rxn34730_c), EC 4.2.1.17, 4.2.1.74
   (S)-Hydroxydecanoyl-CoA <-> (2E)-Decenoyl-CoA + H2O  (cytosol)
   Genes: dex:HWD60_13890

12. 3-Hydroxyacyl-Coa Dehydrogenase (C12:0) (rxn34737_c), EC 1.1.1.211, 1.1.1.35
   3-Oxododecanoyl-CoA + NADH + H+ <-> NAD + (S)-3-Hydroxydodecanoyl-CoA  (cytosol)
   Genes: sag:SAG1673

13. Enoyl-Coa Hydratase (C12:0) (rxn34731_c), EC 4.2.1.17, 4.2.1.74
   (S)-3-Hydroxydodecanoyl-CoA <-> (2E)-Dodecenoyl-CoA + H2O  (cytosol)
   Genes: dex:HWD60_13890

14. 3-Hydroxyacyl-Coa Dehydrogenase (C14:0) (rxn34738_c), EC 1.1.1.211, 1.1.1.35
   3-Oxotetradecanoyl-CoA + NADH + H+ <-> NAD + (S)-3-Hydroxytetradecanoyl-CoA  (cytosol)
   Genes: sag:SAG1673

15. Enoyl-Coa Hydratase (C14:0) (rxn34732_c), EC 4.2.1.17, 4.2.1.74
   (S)-3-Hydroxytetradecanoyl-CoA <-> (2E)-Tetradecenoyl-CoA + H2O  (cytosol)
   Genes: dex:HWD60_13890

Genes: dex:HWD60_13890, sagm:BSA_5560, sag:SAG1673